One subsystem of AGORA2 Enterococcus faecium EnGen0323, a genome-scale metabolic model of Enterococcus faecium EnGen0323, version 2.01: 14 reactions and 28 genes.

1. 6-phospho-beta-galactosidase, EC 3.2.1.85
   H2O + Lactose 6-phosphate <-> 6-Phospho-D-galactose + D-glucose  (cytosol)

2. 6-phospho-beta-galactosidase, EC 3.2.1.85
   H2O + Lactose 6-phosphate <-> 6-Phospho-D-galactose + beta D-glucose  (cytosol)
   Genes: (lacG [WP_002288636.1] or UKO_RS04220) or E6A31_RS00165 [WP_002288633.1]
   MetaNetX MNXR59466

3. galactose-6-phosphate isomerase, EC 5.3.1.26
   6-Phospho-D-galactose <-> D-Tagatose 6-phosphate  (cytosol)
   Genes: UKO_RS09600 or araA [WP_002287282.1]
   MetaNetX MNXR55526

4. 6-Phospho-beta-D-galactoside 6-phosphogalactohydrolase
   6-Phospho-beta-D-galactoside + H2O <-> 6-Phospho-D-galactose + H+ + alcohol  (cytosol)
   Genes: E6A31_RS00165 [WP_002288633.1]

5. 3-Ketolactose galactohydrolase
   3-Ketolactose + H2O <-> 3-Keto-beta-D-galactose + beta D-glucose  (cytosol)
   Genes: E6A31_RS07475 [WP_002289516.1]

6. galactonate dehydratase, EC 4.2.1.6
   D-Galactonate -> 2-Dehydro-3-deoxy-D-galactonate + H2O  (cytosol)
   Genes: WP_002331205.1 or WP_002331205.1
   MetaNetX MNXR2500

7. b-galactosidase, EC 3.2.1.23
   H2O + Lactose -> D-Galactose + D-glucose  (cytosol)
   Genes: UKO_RS16350 or E6A31_RS07475 [WP_002289516.1] or UKO_RS16355 or E6A31_RS07475 [WP_002289516.1]
   MetaNetX MNXR93705

8. Galactokinase, EC 2.7.1.6
   ATP + D-Galactose -> ADP + D-galactopyranose 1-phosphate + H+  (cytosol)
   Genes: UKO_RS07430 or E6A31_RS02120 [WP_002286858.1]
   MetaNetX MNXR32659

9. Galactose-1-Phosphate Uridylyltransferase, EC 2.7.7.10, 2.7.7.64
   D-galactopyranose 1-phosphate + H+ + UTP <-> Diphosphate + UDP-D-galactose(2-)  (cytosol)
   Genes: UKO_RS15845 or WP_002288451.1
   Rhea 14212; KEGG R00502; MetaNetX MNXR100014

10. UDPglucose 4-Epimerase, EC 5.1.3.2
   UDPglucose <-> UDP-D-galactose(2-)  (cytosol)
   Genes: UKO_RS05475 or WP_002289187.1 or UKO_RS15840
   KEGG R00291; MetaNetX MNXR105057

11. UDPglucose-Hexose-1-Phosphate Uridylyltransferase, EC 2.7.7.12
   D-galactopyranose 1-phosphate + UDPglucose <-> D-Glucose 1-phosphate + UDP-D-galactose(2-)  (cytosol)
   KEGG R00955; MetaNetX MNXR105090

12. UTP-Glucose-1-Phosphate Uridylyltransferase, EC 2.7.7.9
   D-Glucose 1-phosphate + H+ + UTP <-> Diphosphate + UDPglucose  (cytosol)
   Genes: WP_002287122.1_C or UKO_RS08045 or UKO_RS09170 or WP_002308607.1 or WP_002287122.1_B or UKO_RS04990 or UKO_RS15200 or WP_002287122.1_A
   MetaNetX MNXR69105

13. 1,4-Lactone hydroxyacylhydrolase
   1,4-Lactone + H2O <-> 4-Hydroxyacid + H+  (cytosol)
   Genes: pth [WP_002287401.1]

14. Tagatose-bisphosphate aldolase, EC 4.1.2.40
   D-Tagatose 1,6-biphosphate <-> Dihydroxyacetone phosphate + Glyceraldehyde 3-phosphate  (cytosol)
   Genes: UKO_RS07745 or UKO_RS14345 or UKO_RS10650
   MetaNetX MNXR51075

Subsystem: Galactose metabolism